bg11-EX_photon_e:159.35-EX_no3_e:0.08-no_N_7d_28Context_Model (extrevaro/e-merlin), a genome-scale metabolic model of an organism or community that the file does not name: subsystems with one or two reactions
The model file names no subsystems; reactions are grouped by the subsystem or pathway that their identifiers have in BiGG, VMH, KEGG or MetaCyc, so a group may be only a fragment of its pathway.

Tyrosine metabolism
1. 4 Hydroxyphenylpyruvateoxygen oxidoreductase, EC 1.13.11.27
   3-(4-Hydroxyphenyl)pyruvate + O2 => Homogentisate C8H7O4 + CO2  (cytosol)
   Genes: SGL_RS15355

Amino Acid Metabolism
1. L-alanine dehydrogenase, EC 1.4.1.1
   H+ + NADH + Pyruvate + Ammonium => H2O + NAD+ + L-Alanine  (cytosol)
   Genes: SGL_RS02960
2. Ornithine transacetylase, EC 2.3.1.35
   L-Glutamate + N2-Acetyl-L-ornithine <=> N-Acetyl-L-glutamate + Ornithine  (cytosol)
   Genes: SGL_RS10330

PHB byosynthesis
1. Acetoacetyl CoA reductase, EC 1.1.1.36
   H+ + NADPH + Acetoacetyl-CoA => NADP+ + (R)-3-Hydroxybutyryl-CoA  (cytosol)
   Genes: SGL_RS08625

ROS Detoxification
1. Catalase, EC 1.11.1.21, 1.11.1.6
   2 Hydrogen peroxide => 2 H2O + O2  (cytosol)
   Genes: SGL_RS09095

Cofactor and Prosthetic Group Biosynthesis, Porphyrin and Chlorophyll Metabolism
1. Cobaltochelatase, EC 6.6.1.2
   H2O + ATP C10H12N5O13P3 + Co2+ + Hydrogenobyrinate a,c diamide => ADP C10H12N5O10P2 + 2 H+ + Phosphate + Cob(II)yrinate a,c diamide  (cytosol)
   Genes: SGL_RS06070 or SGL_RS10270

Purine metabolism
1. Adenine phosphoribosyltransferase, EC 2.4.2.7
   5-Amino-1-(5-Phospho-D-ribosyl)imidazole-4-carboxamide + Diphosphate <=> 5-Phospho-alpha-D-ribose 1-diphosphate + C04051  (cytosol)
   Genes: SGL_RS09235
2. Nucleoside diphosphate kinase  ATPIDP, EC 2.7.4.6
   ATP C10H12N5O13P3 + IDP C10H11N4O11P2 <=> ADP C10H12N5O10P2 + ITP C10H11N4O14P3  (cytosol)
   Genes: SGL_RS12365

Nucleotide Metabolism
1. CTP synthase  NH3, EC 6.3.4.2
   ATP C10H12N5O13P3 + Ammonium + UTP C9H11N2O15P3 => ADP C10H12N5O10P2 + 2 H+ + Phosphate + CTP C9H12N3O14P3  (cytosol)
   Genes: SGL_RS10805

Thiamine metabolism
1. 4 amino 5 hydroxymethyl 2 methylpyrimidine synthetase
   2 H+ + 5-amino-1-(5-phospho-D-ribosyl)imidazole => Phosphate + 4-Amino-5-hydroxymethyl-2-methylpyrimidine + Glycolaldehyde  (cytosol)
   Genes: SGL_RS15825
2. Thiazole synthesis from xylulose
   Oxidized ferredoxin + L-Cysteine + L-Tyrosine + 1-deoxy-D-xylulose => H2O + H+ + CO2 + Pyruvate + Ammonium + Reduced ferredoxin + 4-Hydroxy-benzyl alcohol + 4-Methyl-5-(2-hydroxyethyl)-thiazole  (cytosol)
   Genes: SGL_RS13810 or SGL_RS14260

IMP Biosynthesis
1. Phosphoribosylaminoimidazole carboxylase, EC 4.1.1.21
   CO2 + 5-amino-1-(5-phospho-D-ribosyl)imidazole <=> H+ + 5-amino-1-(5-phospho-D-ribosyl)imidazole-4-carboxylate  (cytosol)
   Genes: SGL_RS16805 and SGL_RS18210

Folate biosynthesis
1. Dihydroneopterin aldolase
   Dihydroneopterin => Glycolaldehyde + 2 Amino 4 hydroxy 6 hydroxymethyl 7 8 dihydropteridine C7H9N5O2  (cytosol)
   Genes: SGL_RS11510

Glyoxylate Metabolism
1. Glycerate kinase, EC 2.7.1.31
   ATP C10H12N5O13P3 + (R)-Glycerate => ADP C10H12N5O10P2 + H+ + 3-Phospho-D-glycerate  (cytosol)
   Genes: SGL_RS06360
2. Glycolate dehydrogenase (NAD), EC 1.1.1.26, 1.1.1.29, 1.1.1.79
   NAD+ + Glycolate C2H3O3 => H+ + NADH + Glyoxylate  (cytosol)
   Genes: (SGL_RS03315 and SGL_RS04800 and SGL_RS09800) or (SGL_RS03315 and SGL_RS04800 and SGL_RS13765)

Glutathione metabolism
1. Glutathione peridoxase, EC 1.11.1.9
   Hydrogen peroxide + 2 Reduced glutathione <=> 2 H2O + Oxidized glutathione  (cytosol)
   Genes: SGL_RS08615 or SGL_RS11045
2. Glutathione hydralase (periplasmic), EC 3.4.19, 3.4.19.13
   H2O + Reduced glutathione => L-Glutamate + Cys Gly C5H10N2O3S  (cytosol)
   Genes: SGL_RS10660

Fructose and mannose metabolism
1. D Fructose 1 phosphate D glyceraldehyde 3 phosphate lyase, EC 4.1.2.13
   D-Fructose 1-phosphate <=> D-Glyceraldehyde + Dihydroxyacetone phosphate  (cytosol)
   Genes: SGL_RS11345 or SGL_RS13385
2. Mannose 1 phosphate guanylyltransferase, EC 2.7.7.13
   H+ + GTP C10H12N5O14P3 + D-Mannose 1-phosphate => Diphosphate + GDP-D-mannose  (cytosol)
   Genes: SGL_RS11220 or SGL_RS17400

Riboflavin metabolism
1. GTP cyclohydrolase II
   3 H2O + GTP C10H12N5O14P3 => 2 H+ + Diphosphate + 2 5 Diamino 6 hydroxy 4 5 phosphoribosylamino pyrimidine C9H14N5O8P + Formate  (cytosol)
   Genes: SGL_RS10240
2. Diaminohydroxyphosphoribosylaminopyrimidine deaminase
   H2O + H+ + 2 5 Diamino 6 hydroxy 4 5 phosphoribosylamino pyrimidine C9H14N5O8P => Ammonium + 5-Amino-6-(5'-phosphoribosylamino)uracil  (cytosol)
   Genes: SGL_RS13965

Methylglyoxal Metabolism
1. Hydroxyacylglutathione hydrolase, EC 3.1.2.6
   H2O + (R)-S-Lactoylglutathione => H+ + Reduced glutathione + D-Lactate  (cytosol)
   Genes: SGL_RS03800 or SGL_RS08475
2. Lactoylglutathione lyase, EC 4.4.1.5
   Reduced glutathione + Methylglyoxal <=> (R)-S-Lactoylglutathione  (cytosol)
   Genes: SGL_RS12955

Cholesterol metabolism
1. Farnesyltranstransferase, EC 2.5.1.29
   Farnesyl diphosphate + Isopentenyl diphosphate => Diphosphate + Geranylgeranyl diphosphate C20H33O7P2  (cytosol)
   Genes: SGL_RS02445

Central Metabolism
1. Glycerol-3-phosphate dehydrogenase (FAD), EC 1.1.5.3, 1.1.99.5
   FAD + Glycerol 3-phosphate => Dihydroxyacetone phosphate + FADH2  (cytosol)
   Genes: SGL_RS11080
2. Ribulose-bisphosphate carboxylase, EC 4.1.1.39
   H2O + CO2 + D-Ribulose 1,5-bisphosphate => 2 H+ + 2 3-Phospho-D-glycerate  (cytosol)
   Genes: SGL_RS13415 and SGL_RS13425

Butanoate metabolism
1. HCO3 equilibration reaction, EC 4.2.1.1
   H2O + CO2 <=> H+ + Bicarbonate  (cytosol)
   Genes: SGL_RS10110 or SGL_RS13835

Inositol phosphate metabolism
1. Myo Inositol 1 phosphate synthase, EC 5.5.1.4
   D-Glucose 6-phosphate => 1D-myo-Inositol 1-phosphate  (cytosol)
   Genes: SGL_RS06335 or SGL_RS09150

NAD Metabolism
1. Nicotinate-mononucleotide adenylyltransferase, EC 6.3.5.1
   H2O + ATP C10H12N5O13P3 + L-Glutamine + Deamino-NAD+ => H+ + NAD+ + Diphosphate + L-Glutamate + AMP C10H12N5O7P  (cytosol)
   Genes: SGL_RS11255

Nucleotides
1. Nucleoside-diphosphate kinase (ATP dIDP), EC 2.7.4.6
   ATP C10H12N5O13P3 + DIDP; 2'-deoxyinosine-5'-diphosphate(3-) <=> ADP C10H12N5O10P2 + DITP(4-)  (cytosol)
   Genes: SGL_RS12365
2. Sulfate adenylyltransferase, EC 2.7.7.4
   ATP C10H12N5O13P3 + H+ + Sulfate => Adenosine 5'-phosphosulfate + Diphosphate  (cytosol)
   Genes: SGL_RS11000

Cofactor biosynthesis: Vitamin B12
1. Precorrin 5 <=> Precorrin 6X, EC 2.1.1.152
   H2O + S-Adenosyl-L-methionine + Precorrin 5 => H+ + Acetate + S-Adenosyl-L-homocysteine + Precorrin 6A  (cytosol)
   Genes: SGL_RS06435
2. Precorrin-8X methylmutase, EC 5.4.99.61
   H+ + Precorrin 8 => Hydrogenobyrinate  (cytosol)
   Genes: SGL_RS10490 or SGL_RS11320 or SGL_RS16080

Gluconeogenesis
1. Pyruvate dehydrogenase (dihydrolipoamide) reversible, EC 2.3.1.12, 2.3.1.168
   CoA + S-Acetyldihydrolipoamide <=> Acetyl-CoA + Dihydrolipoamide C8H17NOS2  (cytosol)
   Genes: SGL_RS12465

Polyprenyl Metabolism
1. Decaprenyl synthase, EC 2.5.1.91
   Farnesyl diphosphate + 7 Isopentenyl diphosphate => 7 Diphosphate + All trans Decaprenyl diphosphate  (cytosol)
   Genes: SGL_RS16700
2. Undecaprenyl-diphosphate synthase
   Isopentenyl diphosphate + All trans Decaprenyl diphosphate => Diphosphate + Undecaprenyl diphosphate  (cytosol)
   Genes: SGL_RS16700

Glyoxylate and dicarboxylate metabolism
1. Serine-glyoxilate aminotransferase, EC 2.6.1.45
   Glyoxylate + L-Serine <=> Glycine + Hydroxypyruvate  (cytosol)
   Genes: SGL_RS11200

Carbon fixation
1. Ribulose-bisphosphate carboxylase, EC 1.13.11, 4.1.1.39
   O2 + D-Ribulose 1,5-bisphosphate => 2 H+ + 3-Phospho-D-glycerate + 2-Phosphoglycolate  (cytosol)
   Genes: SGL_RS13415 and SGL_RS13425

Sulfur Cysteine and methionine metabolism
1. Ferredoxin-sulfite reductase, EC 1.8.7.1
   8 H+ + 6 Reduced ferredoxin + Sulfite => 3 H2O + 6 Oxidized ferredoxin + Hydrogen sulfide  (cytosol)
   Genes: SGL_RS03380

Terpenoid Biosynthesis
1. Geranylgeranyl diphosphate reductase, EC 1.3.1.83
   3 H+ + 3 NADPH + Geranylgeranyl diphosphate C20H33O7P2 => 3 NADP+ + Phytyl diphosphate  (cytosol)
   Genes: SGL_RS11020

Transport: Thylakoid Membrane
1. O2 transport (diffusion), lumen
   O2 [thylakoid lumen] <=> O2 [cytosol]
2. H2O transport via diffusion (tilacoid)
   H2O [thylakoid lumen] <=> H2O [cytosol]
   Genes: SGL_RS08525

UREA CYCLE
1. Urease, EC 3.5.1.5
   H2O + 2 H+ + Urea CH4N2O => CO2 + 2 Ammonium  (cytosol)
   Genes: SGL_RS03920 and SGL_RS04405 and SGL_RS04480 and SGL_RS05890 and SGL_RS06645 and SGL_RS08455 and SGL_RS11790

Phylloquinone biosynthesis
1. Demethylphylloquinone methyltransferase, EC 2.1.1.163
   S-Adenosyl-L-methionine + Demethylphylloquinone => H+ + S-Adenosyl-L-homocysteine + Phylloquinone  (cytosol)
   Genes: SGL_RS03195

Biomass and maintenance functions
1. Autotrophic Biomass Ecuation
   48.7499 H2O [cytosol] + 53.4862 ATP C10H12N5O13P3 [cytosol] + 0.000335 NADPH [cytosol] + 0.00011167 NADP+ [cytosol] + 0.23149 L-Aspartate [cytosol] + 4.4667e-05 NADH [cytosol] + 0.0017867 NAD+ [cytosol] + 0.03327 Putrescine [cytosol] + 0.13259 GTP C10H12N5O14P3 [cytosol] + 0.000279 Acetyl-CoA [cytosol] + 0.0034222 Beta-Carotene [cytosol] + 3.1267e-05 Malonyl CoA C24H33N7O19P3S [cytosol] + 0.0029056 Zeaxanthin [cytosol] + 0.0025182 Echinenone [cytosol] + 0.27871 L-Glutamate [cytosol] + 0.000223 S-Adenosyl-L-methionine [cytosol] + 0.0001675 CoA [cytosol] + 0.090279 L-Methionine [cytosol] + 0.000223 10-Formyltetrahydrofolate [cytosol] + 0.00022333 Riboflavin C17H20N4O6 [cytosol] + 0.00022333 5,6,7,8-Tetrahydrofolate [cytosol] + 0.01136 Ammonium [cytosol] + 0.39075 L-Alanine [cytosol] + 0.25602 L-Glutamine [cytosol] + 0.021191 Chlorophyll a [cytosol] + 0.000223 Adenosylcobalamin [cytosol] + 0.0030293 Co2+ [cytosol] + 0.0015338 Digalactosyl-diacylglycerol(n-C16 1) [cytosol] + 7.8137e-05 1,2-Diacyl-3-beta-D-galactosyl-sn-glycerol (n-C18 0) [cytosol] + 0.0003552 Digalactosyl-diacylglycerol(n-C18 0) [cytosol] + 0.00072349 1,2-Diacyl-3-beta-D-galactosyl-sn-glycerol (n-C18 1) [cytosol] + 0.00046418 Digalactosyl-diacylglycerol(n-C18 1) [cytosol] + 0.00072349 1,2-Diacyl-3-beta-D-galactosyl-sn-glycerol (n-C18 1) [cytosol] + 0.13735 UTP C9H11N2O15P3 [cytosol] + 0.00046418 Digalactosyl-diacylglycerol(n-C18 1) [cytosol] + 0.1241 CTP C9H12N3O14P3 [cytosol] + 0.0096572 1,2-Diacyl-3-beta-D-galactosyl-sn-glycerol (n-C18 2) [cytosol] + 0.0053017 Digalactosyl-diacylglycerol(n-C18 2) [cytosol] + 0.014397 1,2-Diacyl-3-beta-D-galactosyl-sn-glycerol (n-C18 3) [cytosol] + 0.011532 Digalactosyl-diacylglycerol(n-C18 3) [cytosol] + 7.2349e-05 1,2-Diacyl-3-beta-D-galactosyl-sn-glycerol (n-C18 3) [cytosol] + 0.00015136 Digalactosyl-diacylglycerol(n-C18 3) [cytosol] + 0.00043409 1,2-Diacyl-3-beta-D-galactosyl-sn-glycerol (n-C18 4) [cytosol] + 0.000223 Chorismate [cytosol] + 0.00062563 Digalactosyl-diacylglycerol(n-C18 4) [cytosol] + 0.045834 L-Cysteine [cytosol] + 0.23195 L-Arginine [cytosol] + 0.1926 L-Lysine [cytosol] + 0.18658 L-Asparagine [cytosol] + 0.33982 Glycine [cytosol] + 0.0002233 5,10-Methylenetetrahydrofolate [cytosol] + 0.21031 Glycogen C6H10O5 [cytosol] + 0.024022 DCTP C9H12N3O13P3 [cytosol] + 0.030329 1,2-Diacyl-3-beta-D-galactosyl-sn-glycerol (n-C16) [cytosol] + 0.020767 Digalactosyl-diacylglycerol(n-C16) [cytosol] + 0.0017653 1,2-Diacyl-3-beta-D-galactosyl-sn-glycerol (n-C16 1) [cytosol] + 0.000223 Reduced glutathione [cytosol] + 0.0075733 Magnesium [cytosol] + 0.006816 Fe2+ [cytosol] + 0.00022333 Protoheme C34H30FeN4O4 [cytosol] + 0.000223 Heme O C49H56FeN4O5 [cytosol] + 0.0002233 FAD [cytosol] + 0.000223 Heme A C49H55FeN4O6 [cytosol] + 0.085649 L-Histidine [cytosol] + 0.024092 DGTP C10H12N5O13P3 [cytosol] + 0.026402 DTTP C10H13N2O14P3 [cytosol] + 0.026311 DATP C10H12N5O12P3 [cytosol] + 0.0016142 Gamma-Carotene [cytosol] + 0.28889 L-Isoleucine [cytosol] + 0.23611 L-Proline [cytosol] + 0.26713 L-Serine [cytosol] + 0.52501 L-Leucine [cytosol] + 0.025228 Peptidoglycan subunit of Synechocystis sp. PCC8603 [periplasm] + 0.025228 Lipid A Disaccharide [cytosol] + 5.353e-05 Undecaprenyl diphosphate [cytosol] + 0.0079965 Phosphatidylglycerol (dihexadecanoyl, n-C16:0) [cytosol] + 0.000223 5-Methyltetrahydrofolate [cytosol] + 0.00013632 Phosphatidylglycerol (dihexadec-9-enoyl, n-C16:1) [cytosol] + 0.00027416 Phosphatidylglycerol (dioctadecanoyl, n-C18:0) [cytosol] + 0.00051025 Phosphatidylglycerol (dioctadec-11-enoyl, n-C18:1) [cytosol] + 0.00051025 Phosphatidylglycerol (dioctadec-9-enoyl, n-C18 1) [cytosol] + 0.0051823 Phosphatidylglycerol (dioctadec-9-12-dienoyl, n-C18 2) [cytosol] + 1e-06 Phosphatidylglycerol (dioctadec-6-9-12-trienoyl, n-C18 3) [cytosol] + 0.0012947 Phosphatidylglycerol (dioctadec-9-12-15-trienoyl, n-C18 3) [cytosol] + 0.003787 Sulfate [cytosol] + 1e-06 Phosphatidylglycerol (dioctadec-6-9-12-15-tetraenoyl, n-C18 4) [cytosol] + 0.18473 L-Phenylalanine [cytosol] + 0.31019 L-Valine [cytosol] + 0.0067443 Spermidine [cytosol] + 0.0016444 Phylloquinone [cytosol] + 0.023887 Sulfoquinovosyldiacylglycerol (n-C16 0) [cytosol] + 0.0027596 Sulfoquinovosyldiacylglycerol (n-C16 1) [cytosol] + 0.00025246 Sulfoquinovosyldiacylglycerol (n-C18 3) [cytosol] + 0.00052434 Sulfoquinovosyldiacylglycerol (n-C18 0) [cytosol] + 0.0030684 Sulfoquinovosyldiacylglycerol (n-C18 1) [cytosol] + 0.0030684 Sulfoquinovosyldiacylglycerol (n-C18 1) [cytosol] + 0.0081564 Sulfoquinovosyldiacylglycerol (n-C18 2) [cytosol] + 0.00034956 Sulfoquinovosyldiacylglycerol (n-C18 3) [cytosol] + 1e-06 Sulfoquinovosyldiacylglycerol (n-C18 4) [cytosol] + 0.003787 Sodium [cytosol] + 9.8267e-05 Succinyl-CoA [cytosol] + 0.25278 L-Threonine [cytosol] + 0.13426 L-Tyrosine [cytosol] + 1.4478e-05 Gamma-Tocopherol [cytosol] + 0.00026324 Alpha-Tocopherol [cytosol] + 0.00022376 Delta-Tocopherol [cytosol] + 1.4478e-05 Beta-Tocopherol [cytosol] + 0.1692 Potassium [cytosol] + 0.071297 L-Tryptophan [cytosol] + 0.0030293 Molybdate [cytosol] + 0.006816 Iron (Fe3+) [cytosol] + 0.003029 Manganese [cytosol] + 0.003008 Copper [cytosol] + 0.003008 Zinc [cytosol] + 0.004512 Calcium [cytosol] => 53.35 ADP C10H12N5O10P2 [cytosol] + 53.35 H+ [cytosol] + 0.63107 Diphosphate [cytosol] + 53.3462 Phosphate [cytosol]

Calvin cycle/Pentose phosphate pathway
1. Phosphoribulokinase, EC 2.7.1.19
   ATP C10H12N5O13P3 + D-Ribulose 5-phosphate => ADP C10H12N5O10P2 + H+ + D-Ribulose 1,5-bisphosphate  (cytosol)
   Genes: SGL_RS11625

Amino acid metabolism: Cysteine and Methionine metabolism
1. DNA (cytosine-5-)-methyltransferase, EC 2.1.1.37
   S-Adenosyl-L-methionine + DNA => H+ + S-Adenosyl-L-homocysteine + DNA 5-methylcytosine  (cytosol)
   Genes: SGL_RS13525

Glycogen and sucrose metabolism
1. Sucrose phosphate synthase, EC 2.4.1.14
   D-Fructose 6-phosphate + UDPglucose => H+ + UDP C9H11N2O12P2 + Sucrose 6-phosphate  (cytosol)
   Genes: SGL_RS16460
2. Sucrose-phosphate phosphatase, EC 3.1.3.24
   H2O + Sucrose 6-phosphate => Phosphate + Sucrose C12H22O11  (cytosol)
   Genes: SGL_RS11425

Sterol Metabolism
1. Squalene synthase, EC 2.5.1.21
   H+ + NADPH + 2 Farnesyl diphosphate => NADP+ + 2 Diphosphate + Squalene C30H50  (cytosol)
   Genes: SGL_RS16655

Urea cycle/amino group metabolism
1. Arginase, EC 3.5.3.1
   H2O + L-Arginine => Urea CH4N2O + Ornithine  (cytosol)
   Genes: SGL_RS07800

Starch and sucrose metabolism
1. Glucosylglycerol-phosphate synthase, EC 2.4.1.213
   ADPglucose C16H23N5O15P2 + Glycerol 3-phosphate => ADP C10H12N5O10P2 + H+ + 2-(beta-D-Glucosyl)-sn-glycerol 3-phosphate  (cytosol)
   Genes: SGL_RS11085

Steroid biosynthesis
1. Squalene mutase (cyclizing), EC 5.4.99.17
   Squalene C30H50 => Diploptene  (cytosol)
   Genes: SGL_RS09110
2. Squalene mutase (cyclizing), EC 4.2.1.129
   H2O + Squalene C30H50 => Diplopterol  (cytosol)
   Genes: SGL_RS09110

Vitamin B6 metabolism
1. Pyridoxine oxidase, EC 1.1.3.12, 1.4.3.5
   O2 + Pyridoxine <=> Hydrogen peroxide + Pyridoxal  (cytosol)
   Genes: SGL_RS10830

Pyridoxine Metabolism
1. Pyridoxal oxidase, EC 1.4.3.5
   2 H2O + 0.5 O2 + Ammonium + Pyridoxal <=> 2 Hydrogen peroxide + Pyridoxamine  (cytosol)
   Genes: SGL_RS10830